# Lipoic acid metabolism - Vibrio sp. BS-M-Sm-2
KEGG pathway vibr00785
Organism: Vibrio sp. BS-M-Sm-2
Genes are placed on KEGG's reference pathway by orthology. The organism may not use every step.
Only part of this genome's gene assignments is listed here.
Class: Metabolism > Metabolism of cofactors and vitamins

Reactions
  Pyruvate + Thiamin diphosphate => 2-(alpha-Hydroxyethyl)thiamine diphosphate. Pyruvate + Thiamin diphosphate <=> 2-(alpha-Hydroxyethyl)thiamine diphosphate + CO2 (R00014, EC 1.2.4.1). Catalysed by pyruvate dehydrogenase E1 component: aceE (ACJ3Y0_11445).
  2-(alpha-Hydroxyethyl)thiamine diphosphate + Enzyme N6-(lipoyl)lysine <=> [Dihydrolipoyllysine-residue acetyltransferase] S-acetyldihydrolipoyllysine + Thiamin diphosphate (R03270, EC 1.2.4.1). Catalysed by pyruvate dehydrogenase E1 component: aceE.
  [Protein]-S8-aminomethyldihydrolipoyllysine + Tetrahydrofolate <=> Dihydrolipoylprotein + 5,10-Methylenetetrahydrofolate + Ammonia (R04125, EC 2.1.2.10). Catalysed by glycine cleavage system T protein (aminomethyltransferase): gcvT (ACJ3Y0_22725).
  2-Oxoglutarate + Thiamin diphosphate => 3-Carboxy-1-hydroxypropyl-ThPP. 2-Oxoglutarate + Thiamin diphosphate <=> 3-Carboxy-1-hydroxypropyl-ThPP + CO2 (R00621, EC 1.2.4.2). Catalysed by 2-oxoglutarate dehydrogenase E1 component: sucA (ACJ3Y0_13040).
  3-Carboxy-1-hydroxypropyl-ThPP + Enzyme N6-(lipoyl)lysine <=> [Dihydrolipoyllysine-residue succinyltransferase] S-succinyldihydrolipoyllysine + Thiamin diphosphate (R03316, EC 1.2.4.2). Catalysed by 2-oxoglutarate dehydrogenase E1 component: sucA.
  [Dihydrolipoyllysine-residue succinyltransferase] S-glutaryldihydrolipoyllysine => Enzyme N6-(dihydrolipoyl)lysine + Glutaryl-CoA. Glutaryl-CoA + Enzyme N6-(dihydrolipoyl)lysine <=> CoA + [Dihydrolipoyllysine-residue succinyltransferase] S-glutaryldihydrolipoyllysine (R02571, EC 2.3.1.61). Catalysed by 2-oxoglutarate dehydrogenase E2 component (dihydrolipoamide succinyltransferase): odhB (ACJ3Y0_13045).
  [Dihydrolipoyllysine-residue succinyltransferase] S-succinyldihydrolipoyllysine => Succinyl-CoA + Enzyme N6-(dihydrolipoyl)lysine. Succinyl-CoA + Enzyme N6-(dihydrolipoyl)lysine <=> CoA + [Dihydrolipoyllysine-residue succinyltransferase] S-succinyldihydrolipoyllysine (R02570, EC 2.3.1.61). Catalysed by 2-oxoglutarate dehydrogenase E2 component (dihydrolipoamide succinyltransferase): odhB.
